A KEGG organism pathway
Organism: Brevundimonas sp. SGAir0440 (Prokaryotes > Bacteria > Alphaproteobacteria > Brevundimonas)
Projected from a reference pathway through KEGG orthologs, so not all of it need apply to this organism.

Reaction sequence 1:
1. D-Fructose 6-phosphate <=> D-Mannose 6-phosphate. D-Mannose 6-phosphate <=> D-Fructose 6-phosphate (R00772, EC 5.3.1.8). Catalysed by mannose-1-phosphate guanylyltransferase / mannose-6-phosphate isomerase: E7T10_02245.
2. D-Mannose 6-phosphate <=> D-Mannose 1-phosphate (R01818, EC 5.4.2.8). Catalysed by phosphomannomutase / phosphoglucomutase: E7T10_02235.
3. D-Mannose 1-phosphate => GDP-mannose. GTP + D-Mannose 1-phosphate <=> Diphosphate + GDP-mannose (R00885, EC 2.7.7.13). Catalysed by mannose-1-phosphate guanylyltransferase / mannose-6-phosphate isomerase: E7T10_02245.

Further reactions:
  D-Fructose => D-Fructose 6-phosphate. ATP + D-Fructose <=> ADP + D-Fructose 6-phosphate (R00760, EC 2.7.1.4). Catalysed by fructokinase: E7T10_08675.
  D-Fructose 1,6-bisphosphate => D-Fructose 6-phosphate. D-Fructose 1,6-bisphosphate + H2O <=> D-Fructose 6-phosphate + Orthophosphate (R00762, EC 3.1.3.11). Catalysed by fructose-1,6-bisphosphatase I: E7T10_06475.
  D-Fructose 1,6-bisphosphate <=> D-Glyceraldehyde 3-phosphate. D-Fructose 1,6-bisphosphate <=> Glycerone phosphate + D-Glyceraldehyde 3-phosphate (R01068, EC 4.1.2.13). Catalysed by fructose-bisphosphate aldolase, class II: E7T10_05755.
  D-Glyceraldehyde 3-phosphate <=> Glycerone phosphate (R01015, EC 5.3.1.1). Catalysed by triosephosphate isomerase (TIM): E7T10_09375.
  D-Fructose 1-phosphate <=> Glycerone phosphate + D-Glyceraldehyde (R02568, EC 4.1.2.13). Catalysed by fructose-bisphosphate aldolase, class II: E7T10_05755.
  D-Mannose => D-Mannose 6-phosphate. Protein N(pi)-phospho-L-histidine + D-Mannose <=> Protein histidine + D-Mannose 6-phosphate (R02630, EC 2.7.1.191). Catalysed by mannose PTS system EIIA component: E7T10_03525.
  L-Rhamnofuranose => L-Rhamnono-1,4-lactone. L-Rhamnofuranose + NAD+ <=> L-Rhamnono-1,4-lactone + NADH + H+ (R03942, EC 1.1.1.173). Catalysed by L-rhamnose 1-dehydrogenase: E7T10_08375.
  L-Rhamnonate => 2-Dehydro-3-deoxy-L-rhamnonate. L-Rhamnonate <=> 2-Dehydro-3-deoxy-L-rhamnonate + H2O (R03774, EC 4.2.1.90). Catalysed by L-rhamnonate dehydratase: rhmD (E7T10_08365).
  2-Dehydro-3-deoxy-L-rhamnonate => 2,4-Diketo-3-deoxy-L-fuconate. 2-Dehydro-3-deoxy-L-rhamnonate + NAD+ <=> 2,4-Diketo-3-deoxy-L-fuconate + NADH + H+ (R11339, EC 1.1.1.401). Catalysed by 2-dehydro-3-deoxy-L-rhamnonate dehydrogenase (NAD+): E7T10_08355.
  2,4-Diketo-3-deoxy-L-fuconate => (S)-Lactate. 2,4-Diketo-3-deoxy-L-fuconate + H2O <=> (S)-Lactate + Pyruvate (R10691, EC 3.7.1.26). Catalysed by 2,4-didehydro-3-deoxy-L-rhamnonate hydrolase: E7T10_08360.
  L-Fucose => L-Fucono-1,5-lactone. L-Fucose + NAD+ <=> L-Fucono-1,5-lactone + NADH + H+ (R08926, EC 1.1.1.122). Catalysed by D-threo-aldose 1-dehydrogenase: E7T10_03575.
  L-Rhamnose => L-Rhamnono-1,4-lactone. L-Rhamnose + NADP+ <=> L-Rhamnono-1,4-lactone + NADPH + H+ (R10788, EC 1.1.1.377, 1.1.1.378). Catalysed by L-rhamnose 1-dehydrogenase: E7T10_08375.
  L-Rhamnose => L-Rhamnono-1,4-lactone. L-Rhamnose + NAD+ <=> L-Rhamnono-1,4-lactone + NADH + H+ (R10995, EC 1.1.1.378). Catalysed by L-rhamnose 1-dehydrogenase: E7T10_08375.
  D-Mannitol 1-phosphate <=> Mannitol. D-Mannitol 1-phosphate + H2O <=> Mannitol + Orthophosphate (R02167, EC 3.1.3.22). Catalysed by mannitol-1-/sugar-/sorbitol-6-phosphatase: E7T10_02400.

This pathway is Fructose and mannose metabolism - Brevundimonas sp. SGAir0440.
KEGG pathway brev00051
Class: Metabolism > Carbohydrate metabolism

Modules complete in this genome:
  GDP-Man biosynthesis, Fru-6P => GDP-Man (M01000)
